Pentose phosphate pathway in an organism or community that the file does not name
Subsystem of gapfilled (petemeng/metagenomics-best-practices), a genome-scale metabolic model of an organism or community that the file does not name. It holds 15 reactions and 15 genes.
The model file names no subsystems; reactions are grouped by the subsystem or pathway that their identifiers have in BiGG, VMH, KEGG or MetaCyc, so a group may be only a fragment of its pathway.

- D-Glucose 6-phosphate + Nicotinamide adenine dinucleotide phosphate ⇌ 6-phospho-D-glucono-1,5-lactone + H+ + Nicotinamide adenine dinucleotide phosphate - reduced in the cytosol. Glucose 6-phosphate dehydrogenase (EC 1.1.1.363, 1.1.1.49), encoded by SGB_021__k141_54816_6.
- 6-phospho-D-glucono-1,5-lactone + H2O → 6-Phospho-D-gluconate + H+ in the cytosol. 6-phosphogluconolactonase (EC 3.1.1.31), encoded by SGB_021__k141_2835_5 or SGB_021__k141_3018_17 or SGB_021__k141_5328_3.
- 6-Phospho-D-gluconate → 2-Dehydro-3-deoxy-D-gluconate 6-phosphate + H2O in the cytosol. 6-phosphogluconate dehydratase (EC 4.2.1.12), encoded by SGB_021__k141_1701_1.
- 2-Dehydro-3-deoxy-D-gluconate 6-phosphate → Glyceraldehyde 3-phosphate + Pyruvate in the cytosol. 2-dehydro-3-deoxy-phosphogluconate aldolase (EC 4.1.2.14, 4.1.2.55), no gene assigned.
- Glyceraldehyde 3-phosphate + Sedoheptulose 7-phosphate ⇌ D-Erythrose 4-phosphate + D-Fructose 6-phosphate in the cytosol. Transaldolase (EC 2.2.1.2), encoded by SGB_021__k141_27322_3.
- Sedoheptulose 1,7-bisphosphate ⇌ Dihydroxyacetone phosphate + D-Erythrose 4-phosphate in the cytosol. Sedoheptulose 1,7-bisphosphate D-glyceraldehyde-3-phosphate-lyase (EC 4.1.2.13), encoded by SGB_021__k141_18488_11.
- D-Erythrose 4-phosphate + D-Xylulose 5-phosphate ⇌ D-Fructose 6-phosphate + Glyceraldehyde 3-phosphate in the cytosol. Transketolase (EC 2.2.1.1), encoded by SGB_021__k141_23308_7.
- Alpha-D-Ribose 5-phosphate + D-Xylulose 5-phosphate ⇌ Glyceraldehyde 3-phosphate + Sedoheptulose 7-phosphate in the cytosol. Transketolase (EC 2.2.1.1), encoded by SGB_021__k141_23308_7.
- ATP + Sedoheptulose 7-phosphate → ADP + H+ + Sedoheptulose 1,7-bisphosphate in the cytosol. Phosphofructokinase (s7p) (EC 2.7.1.11), no gene assigned.
- 6-Phospho-D-gluconate + Nicotinamide adenine dinucleotide phosphate → CO2 + Nicotinamide adenine dinucleotide phosphate - reduced + D-Ribulose 5-phosphate in the cytosol. Phosphogluconate dehydrogenase (EC 1.1.1.351, 1.1.1.44), encoded by SGB_021__k141_44841_5 or SGB_021__k141_49752_5.
- D-Ribulose 5-phosphate ⇌ D-Xylulose 5-phosphate in the cytosol. Ribulose 5-phosphate 3-epimerase (EC 5.1.3.1), encoded by SGB_021__k141_56191_1.
- Phosphate + D-Xylulose 5-phosphate → Acetyl phosphate + Glyceraldehyde 3-phosphate + H2O in the cytosol. Phosphoketolase (xylulose-5-phosphate utilizing), encoded by SGB_021__k141_15477_2.
- Alpha-D-Ribose 5-phosphate ⇌ D-Ribulose 5-phosphate in the cytosol. Ribose-5-phosphate isomerase (EC 5.3.1.6), encoded by SGB_021__k141_20936_8 or SGB_021__k141_38835_15.
- D-Glucose 6-phosphate ⇌ Beta D glucose 6 phosphate in the cytosol. Glucose 6 phosphate isomerase (EC 5.1.3.15, 5.3.1.9), encoded by SGB_021__k141_41855_12.
- Beta D glucose 6 phosphate + Nicotinamide adenine dinucleotide phosphate → 6-phospho-D-glucono-1,5-lactone + H+ + Nicotinamide adenine dinucleotide phosphate - reduced in the cytosol. Beta-D-Glucose-6-phosphate NADP+ 1-oxoreductase (EC 1.1.1.363, 1.1.1.49), encoded by SGB_021__k141_54816_6.

Genes: SGB_021__k141_1701_1, SGB_021__k141_18488_11, SGB_021__k141_54816_6, SGB_021__k141_41855_12, SGB_021__k141_44841_5, SGB_021__k141_49752_5, SGB_021__k141_2835_5, SGB_021__k141_3018_17, SGB_021__k141_5328_3, SGB_021__k141_15477_2, SGB_021__k141_56191_1, SGB_021__k141_20936_8, SGB_021__k141_38835_15, SGB_021__k141_27322_3, SGB_021__k141_23308_7